# Biosynthesis of secondary metabolites - Sphingomonas daechungensis (part 2 of 2)
KEGG pathway sdh01110
Organism: Sphingomonas daechungensis (Prokaryotes > Bacteria > Alphaproteobacteria > Sphingomonas)
Projected from a reference pathway through KEGG orthologs, so not all of it need apply to this organism.
Only part of this genome's gene assignments is listed here.

[Further reactions]
- alpha-Carotene <=> Zeinoxanthin. alpha-Carotene + 2 Reduced ferredoxin + H+ + Oxygen <=> Zeinoxanthin + 2 Oxidized ferredoxin + H2O (R07530, EC 1.14.15.24). Catalysed by beta-carotene 3-hydroxylase: H9L15_14575.
- Canthaxanthin <=> Phoenicoxanthin. Canthaxanthin + 2 Reduced ferredoxin + H+ + Oxygen <=> Phoenicoxanthin + 2 Oxidized ferredoxin + H2O (R07568, EC 1.14.15.24). Catalysed by beta-carotene 3-hydroxylase: H9L15_14575.
- Phoenicoxanthin <=> Astaxanthin. Phoenicoxanthin + 2 Reduced ferredoxin + H+ + Oxygen <=> Astaxanthin + 2 Oxidized ferredoxin + H2O (R07572, EC 1.14.15.24). Catalysed by beta-carotene 3-hydroxylase: H9L15_14575.
- Prephenate <=> L-Arogenate. Oxaloacetate + L-Arogenate <=> L-Aspartate + Prephenate (R01731, EC 2.6.1.57). Catalysed by aromatic-amino-acid transaminase: H9L15_12840.
- L-Arogenate <=> L-Phenylalanine. L-Arogenate <=> L-Phenylalanine + H2O + CO2 (R00691, EC 4.2.1.51). Catalysed by prephenate dehydratase: H9L15_00955.
- L-Glutamate + L-Cysteine => gamma-L-Glutamyl-L-cysteine. ATP + L-Glutamate + L-Cysteine <=> ADP + Orthophosphate + gamma-L-Glutamyl-L-cysteine (R00894, EC 6.3.2.2). Catalysed by glutamate---cysteine ligase: H9L15_03115.
- trans,trans-Farnesyl diphosphate <=> all-trans-Octaprenyl diphosphate. trans,trans-Farnesyl diphosphate + 5 Isopentenyl diphosphate <=> all-trans-Octaprenyl diphosphate + 5 Diphosphate (R09248, EC 2.5.1.90). Catalysed by octaprenyl-diphosphate synthase: H9L15_04350.
- Acetyl-CoA <=> Malonyl-CoA. ATP + Acetyl-CoA + HCO3- <=> ADP + Orthophosphate + Malonyl-CoA (R00742, EC 6.4.1.2). Catalysed by acetyl-CoA carboxylase carboxyl transferase subunit alpha: H9L15_01805; acetyl-CoA carboxylase carboxyl transferase subunit beta: H9L15_13545; acetyl-CoA carboxylase biotin carboxyl carrier protein: accB (H9L15_13910).
- cis-beta-D-Glucosyl-2-hydroxycinnamate <=> cis-2-Hydroxycinnamate. cis-beta-D-Glucosyl-2-hydroxycinnamate + H2O <=> cis-2-Hydroxycinnamate + D-Glucose (R04998, EC 3.2.1.21). Catalysed by beta-glucosidase: H9L15_03105.
- Malonyl-CoA <=> Dodecanoyl-[acyl-carrier protein]. Malonyl-CoA + Acetyl-CoA <=> Dodecanoyl-[acyl-carrier protein] (R11671). Catalysed by 3-oxoacyl-[acyl-carrier protein] reductase: H9L15_04035, fabG (H9L15_12945); enoyl-[acyl-carrier protein] reductase I: fabI (H9L15_15405).
- Pyruvate <=> Acetyl-CoA. Pyruvate + CoA + NAD+ <=> Acetyl-CoA + CO2 + NADH + H+ (R00209, EC 1.2.1.104). Catalysed by pyruvate dehydrogenase E1 component subunit alpha: pdhA (H9L15_10845); pyruvate dehydrogenase E1 component subunit beta: H9L15_10840; dihydrolipoyl dehydrogenase: lpdA; pyruvate dehydrogenase E2 component (dihydrolipoyllysine-residue acetyltransferase): H9L15_02615.
- Pyruvate <=> Acetyl-CoA. 2 Reduced ferredoxin + Acetyl-CoA + CO2 + 2 H+ <=> 2 Oxidized ferredoxin + Pyruvate + CoA (R01196, EC 1.2.7.11). Catalysed by 2-oxoglutarate/2-oxoacid ferredoxin oxidoreductase subunit alpha: H9L15_01955; 2-oxoglutarate/2-oxoacid ferredoxin oxidoreductase subunit beta: H9L15_01950.
- Sinapyl alcohol <=> Syringyl lignin (R03919, EC 1.11.1.21). Catalysed by catalase-peroxidase: katG (H9L15_13645).
- 3,4-Dihydroxy-L-phenylalanine <=> Dopamine. 3,4-Dihydroxy-L-phenylalanine <=> Dopamine + CO2 (R02080, EC 4.1.1.28). Catalysed by aromatic-L-amino-acid/L-tryptophan decarboxylase: H9L15_02100.
- Dopamine <=> 3,4-Dihydroxyphenylacetaldehyde. Dopamine + H2O + Oxygen <=> 3,4-Dihydroxyphenylacetaldehyde + Ammonia + Hydrogen peroxide (R04300, EC 1.4.3.4). Catalysed by monoamine oxidase: H9L15_13360.
- L-Tyrosine <=> 3-(4-Hydroxyphenyl)pyruvate. L-Tyrosine + 2-Oxoglutarate <=> 3-(4-Hydroxyphenyl)pyruvate + L-Glutamate (R00734, EC 2.6.1.57, 2.6.1.9). Catalysed by histidinol-phosphate aminotransferase: H9L15_01185; aromatic-amino-acid transaminase: H9L15_12840.
- L-Tyrosine <=> Tyramine. L-Tyrosine <=> Tyramine + CO2 (R00736, EC 4.1.1.28). Catalysed by aromatic-L-amino-acid/L-tryptophan decarboxylase: H9L15_02100.
- Coniferyl alcohol <=> Guaiacyl lignin (R02596, EC 1.11.1.21). Catalysed by catalase-peroxidase: katG.
- 4-Coumaryl alcohol <=> p-Hydroxyphenyl lignin (R04007, EC 1.11.1.21). Catalysed by catalase-peroxidase: katG.
- Dimethylallyl diphosphate <=> tRNA containing 6-isopentenyladenosine. Dimethylallyl diphosphate + tRNA adenine <=> Diphosphate + tRNA containing 6-isopentenyladenosine (R01122, EC 2.5.1.75). Catalysed by tRNA dimethylallyltransferase: miaA (H9L15_09965).
- Dimethylallyl diphosphate <=> 1-Hydroxy-2-methyl-2-butenyl 4-diphosphate. Dimethylallyl diphosphate + 2 Oxidized ferredoxin + H2O <=> 1-Hydroxy-2-methyl-2-butenyl 4-diphosphate + 2 Reduced ferredoxin + 2 H+ (R08210, EC 1.17.7.4). Catalysed by 4-hydroxy-3-methylbut-2-en-1-yl diphosphate reductase: ispH.
- 2-Oxoglutarate <=> Succinyl-CoA. 2 Reduced ferredoxin + Succinyl-CoA + CO2 + 2 H+ <=> 2 Oxidized ferredoxin + 2-Oxoglutarate + CoA (R01197, EC 1.2.7.11, 1.2.7.3). Catalysed by 2-oxoglutarate/2-oxoacid ferredoxin oxidoreductase subunit alpha: H9L15_01955; 2-oxoglutarate/2-oxoacid ferredoxin oxidoreductase subunit beta: H9L15_01950.
- 2-Oxoglutarate <=> Succinyl-CoA. 2-Oxoglutarate + CoA + NAD+ <=> Succinyl-CoA + CO2 + NADH + H+ (R08549, EC 1.2.1.105). Catalysed by dihydrolipoyl dehydrogenase: lpdA; 2-oxoglutarate dehydrogenase E2 component (dihydrolipoamide succinyltransferase): H9L15_12830.
- L-Glutamate <=> N-Acetyl-L-glutamate. Acetyl-CoA + L-Glutamate <=> CoA + N-Acetyl-L-glutamate (R00259, EC 2.3.1.1). Catalysed by glutamate N-acetyltransferase / amino-acid N-acetyltransferase: argJ (H9L15_03300).
- N-Acetyl-L-glutamate <=> N-Acetyl-L-glutamate 5-phosphate. ATP + N-Acetyl-L-glutamate <=> ADP + N-Acetyl-L-glutamate 5-phosphate (R02649, EC 2.7.2.8). Catalysed by acetylglutamate kinase: argB (H9L15_03305).
- Uroporphyrinogen I <=> Coproporphyrinogen I. Uroporphyrinogen I <=> Coproporphyrinogen I + 4 CO2 (R04972, EC 4.1.1.37). Catalysed by uroporphyrinogen decarboxylase: H9L15_06260.
- Heme <=> Heme O. Heme + H2O + trans,trans-Farnesyl diphosphate <=> Heme O + Diphosphate (R07411, EC 2.5.1.141). Catalysed by heme o synthase: H9L15_05290.
- 3-Phospho-D-glycerate <=> 3-Phospho-D-glyceroyl phosphate. ATP + 3-Phospho-D-glycerate <=> ADP + 3-Phospho-D-glyceroyl phosphate (R01512, EC 2.7.2.3). Catalysed by phosphoglycerate kinase: H9L15_09210.
- L-Serine <=> Pyruvate. L-Serine <=> Pyruvate + Ammonia (R00220, EC 4.3.1.19). Catalysed by threonine dehydratase: H9L15_15280.
- L-Serine <=> O-Phospho-L-serine. O-Phospho-L-serine + H2O <=> L-Serine + Orthophosphate (R00582, EC 3.1.3.3). Catalysed by phosphoserine phosphatase: serB (H9L15_09970).
- L-Cystathionine <=> L-Homocysteine. L-Cystathionine + H2O <=> L-Homocysteine + Ammonia + Pyruvate (R01286, EC 4.4.1.13). Catalysed by cysteine-S-conjugate beta-lyase: metC (H9L15_12285).
- L-Homocysteine <=> L-Methionine. 5-Methyltetrahydrofolate + L-Homocysteine <=> Tetrahydrofolate + L-Methionine (R00946, EC 2.1.1.13). Catalysed by 5-methyltetrahydrofolate--homocysteine methyltransferase: H9L15_02750, metH (H9L15_02755).
- 2-(2'-Methylthio)ethylmalic acid <=> 3-(2'-Methylthio)ethylmalic acid (R08620, EC 4.2.1.170). Catalysed by 3-isopropylmalate/(R)-2-methylmalate dehydratase large subunit: leuC.
- 2-Oxo-5-methylthiopentanoic acid <=> Homomethionine. 2-Oxo-5-methylthiopentanoic acid + L-Amino acid <=> Homomethionine + 2-Oxo acid (R08622, EC 2.6.1.-). Catalysed by branched-chain amino acid aminotransferase: H9L15_12175.
- 2-Phospho-D-glycerate <=> Phosphoenolpyruvate. 2-Phospho-D-glycerate <=> Phosphoenolpyruvate + H2O (R00658, EC 4.2.1.11). Catalysed by enolase 1/2/3: eno (H9L15_10860).
- Ammonia <=> L-Glutamine. L-Glutamine + H2O <=> L-Glutamate + Ammonia (R00256, EC 3.5.1.2). Catalysed by phosphoribosylformylglycinamidine synthase subunit PurQ / glutaminase: purQ (H9L15_04235).
- Links 1-Acylglycerol and Glycerol. 1-Acylglycerol + H2O <=> Glycerol + Fatty acid (R01351, EC 3.1.1.23). Catalysed by acylglycerol lipase: H9L15_06745.
- ADP <=> ATP. ATP + NDP <=> ADP + Nucleoside triphosphate (R00331, EC 2.7.4.6). Catalysed by nucleoside-diphosphate kinase: ndk (H9L15_09640).
- N-Acetyl-L-glutamate 5-semialdehyde <=> N-Acetyl-L-glutamate 5-phosphate. N-Acetyl-L-glutamate 5-semialdehyde + Orthophosphate + NADP+ <=> N-Acetyl-L-glutamate 5-phosphate + NADPH + H+ (R03443, EC 1.2.1.38). Catalysed by N-acetyl-gamma-glutamyl-phosphate reductase: argC (H9L15_03295).
- sn-Glycerol 3-phosphate <=> Glycerone phosphate. sn-Glycerol 3-phosphate + NAD+ <=> Glycerone phosphate + NADH + H+ (R00842, EC 1.1.1.94). Catalysed by glycerol-3-phosphate dehydrogenase (NAD(P)+): H9L15_06625.
- sn-Glycerol 3-phosphate <=> Glycerone phosphate. sn-Glycerol 3-phosphate + NADP+ <=> Glycerone phosphate + NADPH + H+ (R00844, EC 1.1.1.94). Catalysed by glycerol-3-phosphate dehydrogenase (NAD(P)+): H9L15_06625.
- sn-Glycerol 3-phosphate <=> 1-Acyl-sn-glycerol 3-phosphate. Acyl phosphate + sn-Glycerol 3-phosphate <=> 1-Acyl-sn-glycerol 3-phosphate + Orthophosphate (R12241, EC 2.3.1.275). Catalysed by acyl phosphate:glycerol-3-phosphate acyltransferase: plsY (H9L15_08960).
- D-Ribulose 5-phosphate <=> D-Xylulose 5-phosphate (R01529, EC 5.1.3.1). Catalysed by ribulose-phosphate 3-epimerase: H9L15_06640.
- 2-Polyprenyl-6-methoxy-1,4-benzoquinone <=> 2-Polyprenyl-3-methyl-6-methoxy-1,4-benzoquinone. 2-Polyprenyl-6-methoxy-1,4-benzoquinone + S-Adenosyl-L-methionine <=> 2-Polyprenyl-3-methyl-6-methoxy-1,4-benzoquinone + S-Adenosyl-L-homocysteine (R08774). Catalysed by demethylmenaquinone methyltransferase / 2-methoxy-6-polyprenyl-1,4-benzoquinol methylase: H9L15_09005.
- 2-Polyprenyl-3-methyl-6-methoxy-1,4-benzoquinone <=> 2-Polyprenyl-3-methyl-5-hydroxy-6-methoxy-1,4-benzoquinone. 2-Polyprenyl-3-methyl-6-methoxy-1,4-benzoquinone + Reduced acceptor + Oxygen <=> 2-Polyprenyl-3-methyl-5-hydroxy-6-methoxy-1,4-benzoquinone + Acceptor + H2O (R08775, EC 1.14.13.-). Catalysed by 3-demethoxyubiquinol 3-hydroxylase: H9L15_03900.
- D-Fructose 6-phosphate <=> D-Fructose 1,6-bisphosphate. ATP + D-Fructose 6-phosphate <=> ADP + D-Fructose 1,6-bisphosphate (R00756, EC 2.7.1.11). Catalysed by ATP-dependent phosphofructokinase / diphosphate-dependent phosphofructokinase: H9L15_03730.
- D-Fructose 1,6-bisphosphate <=> Glycerone phosphate + D-Glyceraldehyde 3-phosphate (R01068, EC 4.1.2.13). Catalysed by fructose-bisphosphate aldolase, class I: H9L15_09220.
- D-Glyceraldehyde 3-phosphate <=> 3-Phospho-D-glyceroyl phosphate. D-Glyceraldehyde 3-phosphate + Orthophosphate + NAD+ <=> 3-Phospho-D-glyceroyl phosphate + NADH + H+ (R01061, EC 1.2.1.12). Catalysed by glyceraldehyde 3-phosphate dehydrogenase (phosphorylating): gap (H9L15_09205).
- D-Glyceraldehyde 3-phosphate + D-Fructose 6-phosphate <=> D-Erythrose 4-phosphate + D-Xylulose 5-phosphate. D-Fructose 6-phosphate + D-Glyceraldehyde 3-phosphate <=> D-Erythrose 4-phosphate + D-Xylulose 5-phosphate (R01067, EC 2.2.1.1). Catalysed by transketolase: tkt (H9L15_09200).
- D-Glyceraldehyde 3-phosphate + Sedoheptulose 7-phosphate <=> D-Xylulose 5-phosphate + D-Ribose 5-phosphate. Sedoheptulose 7-phosphate + D-Glyceraldehyde 3-phosphate <=> D-Ribose 5-phosphate + D-Xylulose 5-phosphate (R01641, EC 2.2.1.1). Catalysed by transketolase: tkt.
- D-Ribose 5-phosphate <=> 5-Phospho-alpha-D-ribose 1-diphosphate. ATP + D-Ribose 5-phosphate <=> AMP + 5-Phospho-alpha-D-ribose 1-diphosphate (R01049, EC 2.7.6.1). Catalysed by ribose-phosphate pyrophosphokinase: H9L15_06070.
- D-Ribose 5-phosphate <=> D-Ribulose 5-phosphate (R01056, EC 5.3.1.6). Catalysed by ribose 5-phosphate isomerase B: rpiB (H9L15_08920).
- D-Fructose 6-phosphate <=> D-Fructose 1,6-bisphosphate. D-Fructose 1,6-bisphosphate + H2O <=> D-Fructose 6-phosphate + Orthophosphate (R00762, EC 3.1.3.11). Catalysed by fructose-1,6-bisphosphatase II / sedoheptulose-1,7-bisphosphatase: glpX (H9L15_15595).
- D-Fructose 6-phosphate <=> D-Fructose 1,6-bisphosphate. Diphosphate + D-Fructose 6-phosphate <=> Orthophosphate + D-Fructose 1,6-bisphosphate (R00764, EC 2.7.1.90). Catalysed by ATP-dependent phosphofructokinase / diphosphate-dependent phosphofructokinase: H9L15_03730.
- 2-Oxoadipate <=> Glutaryl-CoA. 2-Oxoadipate + CoA + NAD+ <=> Glutaryl-CoA + CO2 + NADH + H+ (R01933, EC 1.2.1.-). Catalysed by dihydrolipoyl dehydrogenase: lpdA; 2-oxoglutarate dehydrogenase E2 component (dihydrolipoamide succinyltransferase): H9L15_12830.
- Glutaryl-CoA <=> Crotonoyl-CoA. Glutaryl-CoA + Electron-transferring flavoprotein <=> Crotonoyl-CoA + Reduced electron-transferring flavoprotein + CO2 (R02488, EC 1.3.8.6). Catalysed by glutaryl-CoA dehydrogenase: H9L15_10440.
- Indole <=> L-Tryptophan. L-Serine + Indole <=> L-Tryptophan + H2O (R00674, EC 4.2.1.20). Catalysed by tryptophan synthase alpha chain: trpA.
- L-Arginine <=> Urea + L-Ornithine. L-Arginine + H2O <=> L-Ornithine + Urea (R00551, EC 3.5.3.1). Catalysed by arginase: H9L15_13715.
- Agmatine <=> N-Carbamoylputrescine. Agmatine + H2O <=> N-Carbamoylputrescine + Ammonia (R01416, EC 3.5.3.12). Catalysed by agmatine deiminase: H9L15_08890.
- Propanoyl-CoA <=> (S)-Methylmalonyl-CoA. ATP + Propanoyl-CoA + HCO3- <=> ADP + Orthophosphate + (S)-Methylmalonyl-CoA (R01859, EC 6.4.1.3). Catalysed by propionyl-CoA carboxylase alpha subunit: H9L15_16265.
- Isocitrate <=> Oxalosuccinate. Isocitrate + NADP+ <=> Oxalosuccinate + NADPH + H+ (R01899, EC 1.1.1.42). Catalysed by isocitrate dehydrogenase: H9L15_10305.
- Oxalosuccinate <=> 2-Oxoglutarate. Oxalosuccinate <=> 2-Oxoglutarate + CO2 (R00268, EC 1.1.1.42). Catalysed by isocitrate dehydrogenase: H9L15_10305.
- D-Glucose 6-phosphate <=> D-Glucose. ATP + D-Glucose <=> ADP + D-Glucose 6-phosphate (R00299, EC 2.7.1.2). Catalysed by glucokinase: H9L15_02695, glk (H9L15_10760).
- D-Glucono-1,5-lactone <=> D-Gluconic acid. D-Glucono-1,5-lactone + H2O <=> D-Gluconic acid (R01519, EC 3.1.1.17). Catalysed by gluconolactonase: H9L15_07465, H9L15_07470.
- L-Homoserine <=> O-Succinyl-L-homoserine. Succinyl-CoA + L-Homoserine <=> CoA + O-Succinyl-L-homoserine (R01777, EC 2.3.1.46). Catalysed by homoserine O-acetyltransferase/O-succinyltransferase: H9L15_00915.
- O-Succinyl-L-homoserine <=> Succinate + L-Cystathionine. O-Succinyl-L-homoserine + L-Cysteine <=> L-Cystathionine + Succinate (R03260, EC 2.5.1.48). Catalysed by cystathionine gamma-synthase: H9L15_00910.
- Succinate <=> Succinyl-CoA. ATP + Succinate + CoA <=> ADP + Orthophosphate + Succinyl-CoA (R00405, EC 6.2.1.5). Catalysed by succinyl-CoA synthetase alpha subunit: sucD (H9L15_02710); succinyl-CoA synthetase beta subunit: sucC (H9L15_07135).
- Succinate <=> Fumarate. Quinone + Succinate <=> Hydroquinone + Fumarate (R02164, EC 1.3.5.1). Catalysed by succinate dehydrogenase flavoprotein subunit: H9L15_04015; succinate dehydrogenase iron-sulfur subunit: H9L15_02790; succinate dehydrogenase cytochrome b subunit: sdhC (H9L15_04025); succinate dehydrogenase membrane anchor subunit: sdhD (H9L15_04020).
- L-Threonine <=> 2-Oxobutanoate. L-Threonine <=> 2-Oxobutanoate + Ammonia (R00996, EC 4.3.1.19). Catalysed by threonine dehydratase: H9L15_15280.
- Links Echinenone and 3'-Hydroxyechinenone. Echinenone + 2 Reduced ferredoxin + H+ + Oxygen <=> 3'-Hydroxyechinenone + 2 Oxidized ferredoxin + H2O (R07561, EC 1.14.15.24). Catalysed by beta-carotene 3-hydroxylase: H9L15_14575.
- Links 3'-Hydroxyechinenone and Adonixanthin. 3'-Hydroxyechinenone + 2 Reduced ferredoxin + H+ + Oxygen <=> Adonixanthin + 2 Oxidized ferredoxin + H2O (R07569, EC 1.14.15.24). Catalysed by beta-carotene 3-hydroxylase: H9L15_14575.
- Echinenone <=> 3-Hydroxyechinenone. Echinenone + 2 Reduced ferredoxin + H+ + Oxygen <=> 3-Hydroxyechinenone + 2 Oxidized ferredoxin + H2O (R07562, EC 1.14.15.24). Catalysed by beta-carotene 3-hydroxylase: H9L15_14575.
- 3-Hydroxyechinenone <=> Adonixanthin. 3-Hydroxyechinenone + 2 Reduced ferredoxin + H+ + Oxygen <=> Adonixanthin + 2 Oxidized ferredoxin + H2O (R07570, EC 1.14.15.24). Catalysed by beta-carotene 3-hydroxylase: H9L15_14575.
- Penicillin <=> Penicilloic acid. Penicillin + H2O <=> Penicilloic acid (R06363, EC 3.5.2.6). Catalysed by beta-lactamase class A: H9L15_03875, H9L15_06600.
- Aminofructose 6-phosphate <=> Iminoerythrose 4-phosphate. Aminofructose 6-phosphate + D-Ribose 5-phosphate <=> Iminoerythrose 4-phosphate + Sedoheptulose 7-phosphate (R06590, EC 2.2.1.1). Catalysed by transketolase: tkt.
- Sulfate <=> Adenylyl sulfate. ATP + Sulfate <=> Diphosphate + Adenylyl sulfate (R00529, EC 2.7.7.4). Catalysed by sulfate adenylyltransferase subunit 1: cysN (H9L15_01085).
- Ethanol <=> Acetaldehyde. Ethanol + NAD+ <=> Acetaldehyde + NADH + H+ (R00754, EC 1.1.1.1). Catalysed by S-(hydroxymethyl)glutathione dehydrogenase / alcohol dehydrogenase: H9L15_16215.
- L-Leucine <=> 4-Methyl-2-oxopentanoate. L-Leucine + 2-Oxoglutarate <=> 4-Methyl-2-oxopentanoate + L-Glutamate (R01090, EC 2.6.1.42). Catalysed by branched-chain amino acid aminotransferase: H9L15_12175.
- Butanoyl-CoA <=> Crotonoyl-CoA. Butanoyl-CoA + FAD <=> FADH2 + Crotonoyl-CoA (R01175, EC 1.3.8.7). Catalysed by acyl-CoA dehydrogenase: H9L15_14505.
- alpha-D-Glucose <=> beta-D-Glucose (R01602, EC 5.1.3.3). Catalysed by aldose 1-epimerase: H9L15_04765.
- beta-D-Glucose <=> beta-D-Glucose 6-phosphate. ATP + beta-D-Glucose <=> ADP + beta-D-Glucose 6-phosphate (R01600, EC 2.7.1.2). Catalysed by glucokinase: H9L15_02695, glk.
- Apo-[acyl-carrier protein] <=> Acyl-carrier protein. CoA + Apo-[acyl-carrier protein] <=> Adenosine 3',5'-bisphosphate + Acyl-carrier protein (R01625, EC 2.7.8.7). Catalysed by holo-[acyl-carrier protein] synthase: H9L15_05245.
- alpha-D-Glucose <=> alpha-D-Glucose 6-phosphate. ATP + alpha-D-Glucose <=> ADP + alpha-D-Glucose 6-phosphate (R01786, EC 2.7.1.2). Catalysed by glucokinase: H9L15_02695, glk.
- N-Acetylornithine <=> N-Acetyl-L-glutamate 5-semialdehyde. N-Acetylornithine + 2-Oxoglutarate <=> N-Acetyl-L-glutamate 5-semialdehyde + L-Glutamate (R02283, EC 2.6.1.11). Catalysed by acetylornithine/N-succinyldiaminopimelate aminotransferase: H9L15_00160.
- Prunasin <=> Mandelonitrile. Prunasin + H2O <=> Mandelonitrile + D-Glucose (R02558, EC 3.2.1.21). Catalysed by beta-glucosidase: H9L15_03105.
- Prunasin <=> Amygdalin. Prunasin + D-Glucose <=> Amygdalin + H2O (R02985, EC 3.2.1.21). Catalysed by beta-glucosidase: H9L15_03105.
- (S)-3-Hydroxybutanoyl-CoA <=> Crotonoyl-CoA. (S)-3-Hydroxybutanoyl-CoA <=> Crotonoyl-CoA + H2O (R03026, EC 4.2.1.17). Catalysed by enoyl-CoA hydratase: H9L15_07915.
- (S)-2-Methylbutanoyl-CoA <=> 2-Methylbut-2-enoyl-CoA. (S)-2-Methylbutanoyl-CoA + Acceptor <=> 2-Methylbut-2-enoyl-CoA + Reduced acceptor (R03172, EC 1.3.8.7). Catalysed by acyl-CoA dehydrogenase: H9L15_14505.
- Links (S)-2-Methylbutanoyl-CoA and CoA. (S)-2-Methylbutanoyl-CoA + Enzyme N6-(dihydrolipoyl)lysine <=> CoA + [Dihydrolipoyllysine-residue (2-methylpropanoyl)transferase] S-(2-methylbutanoyl)dihydrolipoyllysine (R03174, EC 2.3.1.168). Catalysed by 2-oxoisovalerate dehydrogenase E2 component (dihydrolipoyl transacylase): H9L15_14900.
- 5-Phosphoribosylamine <=> 5'-Phosphoribosylglycinamide. ATP + 5-Phosphoribosylamine + Glycine <=> ADP + Orthophosphate + 5'-Phosphoribosylglycinamide (R04144, EC 6.3.4.13). Catalysed by phosphoribosylamine---glycine ligase: H9L15_15950.
- 5'-Phosphoribosyl-N-formylglycinamide <=> 2-(Formamido)-N1-(5'-phosphoribosyl)acetamidine. ATP + 5'-Phosphoribosyl-N-formylglycinamide + L-Glutamine + H2O <=> ADP + Orthophosphate + 2-(Formamido)-N1-(5'-phosphoribosyl)acetamidine + L-Glutamate (R04463, EC 6.3.5.3). Catalysed by phosphoribosylformylglycinamidine synthase subunit PurS: purS (H9L15_04240); phosphoribosylformylglycinamidine synthase subunit PurQ / glutaminase: purQ; phosphoribosylformylglycinamidine synthase subunit PurL: purL (H9L15_03030).
- Aminoimidazole ribotide <=> 5-Carboxyamino-1-(5-phospho-D-ribosyl)imidazole. ATP + Aminoimidazole ribotide + HCO3- <=> ADP + Orthophosphate + 5-Carboxyamino-1-(5-phospho-D-ribosyl)imidazole (R07404, EC 6.3.4.18). Catalysed by 5-(carboxyamino)imidazole ribonucleotide synthase: H9L15_05100.
- 5-Carboxyamino-1-(5-phospho-D-ribosyl)imidazole <=> 1-(5-Phospho-D-ribosyl)-5-amino-4-imidazolecarboxylate (R07405, EC 5.4.99.18). Catalysed by 5-(carboxyamino)imidazole ribonucleotide mutase: purE (H9L15_05095).
- 1-(5'-Phosphoribosyl)-5-amino-4-(N-succinocarboxamide)-imidazole <=> 1-(5'-Phosphoribosyl)-5-amino-4-imidazolecarboxamide. 1-(5'-Phosphoribosyl)-5-amino-4-(N-succinocarboxamide)-imidazole <=> Fumarate + 1-(5'-Phosphoribosyl)-5-amino-4-imidazolecarboxamide (R04559, EC 4.3.2.2). Catalysed by adenylosuccinate lyase: H9L15_12975.
- 5'-Phosphoribosylglycinamide <=> 5'-Phosphoribosyl-N-formylglycinamide. Formate + ATP + 5'-Phosphoribosylglycinamide <=> ADP + Orthophosphate + 5'-Phosphoribosyl-N-formylglycinamide (R06974, EC 6.3.1.21). Catalysed by phosphoribosylglycinamide formyltransferase 2: purT (H9L15_05035).
- (2S,3S)-3-Hydroxy-2-methylbutanoyl-CoA <=> 2-Methylbut-2-enoyl-CoA. (2S,3S)-3-Hydroxy-2-methylbutanoyl-CoA <=> 2-Methylbut-2-enoyl-CoA + H2O (R04204, EC 4.2.1.17). Catalysed by enoyl-CoA hydratase: H9L15_07915.
- 2-Octaprenyl-6-methoxy-1,4-benzoquinone <=> 2-Octaprenyl-3-methyl-6-methoxy-1,4-benzoquinone. 2-Octaprenyl-6-methoxy-1,4-benzoquinone + S-Adenosyl-L-methionine <=> 2-Octaprenyl-3-methyl-6-methoxy-1,4-benzoquinone + S-Adenosyl-L-homocysteine (R04990). Catalysed by demethylmenaquinone methyltransferase / 2-methoxy-6-polyprenyl-1,4-benzoquinol methylase: H9L15_09005.
- Lathosterol <=> 7-Dehydrocholesterol. Lathosterol + 2 Ferrocytochrome b5 + Oxygen + 2 H+ <=> 7-Dehydrocholesterol + 2 Ferricytochrome b5 + 2 H2O (R07215, EC 1.14.19.20). Catalysed by Delta7-sterol 5-desaturase: H9L15_14570.
- UDP-glucose <=> D-Glucose 1-phosphate. UTP + D-Glucose 1-phosphate <=> Diphosphate + UDP-glucose (R00289, EC 2.7.7.9). Catalysed by UTP--glucose-1-phosphate uridylyltransferase: H9L15_06855.
- D-Fructose <=> D-Fructose 6-phosphate. ATP + D-Fructose <=> ADP + D-Fructose 6-phosphate (R00760, EC 2.7.1.4). Catalysed by fructokinase: H9L15_12245.
- Sucrose <=> D-Fructose. Sucrose + H2O <=> D-Fructose + D-Glucose (R00801, EC 3.2.1.20). Catalysed by alpha-glucosidase: H9L15_07570.
- (S)-3-Methyl-2-oxopentanoic acid + Enzyme N6-(lipoyl)lysine <=> [Dihydrolipoyllysine-residue (2-methylpropanoyl)transferase] S-(2-methylbutanoyl)dihydrolipoyllysine + CO2 (R04225, EC 1.2.4.4). Catalysed by 2-oxoisovalerate dehydrogenase E1 component subunit alpha: H9L15_14890.
- Prephytoene diphosphate <=> all-trans-Phytoene + Diphosphate (R07270, EC 2.5.1.32). Catalysed by 15-cis-phytoene synthase: H9L15_14565.
- Episterol + 2 Ferrocytochrome b5 + Oxygen + 2 H+ <=> 5,7,24(28)-Ergostatrienol + 2 Ferricytochrome b5 + 2 H2O (R07505). Catalysed by Delta7-sterol 5-desaturase: H9L15_14570.
- Enzyme N6-(dihydrolipoyl)lysine + NAD+ <=> Enzyme N6-(lipoyl)lysine + NADH + H+ (R07618, EC 1.8.1.4). Catalysed by dihydrolipoyl dehydrogenase: lpdA.

[Other genes on the map]
- plsX (H9L15_04410): phosphate acyltransferase PlsX [K03621; EC 2.3.1.274]
- aguB (H9L15_08885): N-carbamoylputrescine amidase [K12251; EC 3.5.1.53]

[Modules complete in this genome]
- Cysteine biosynthesis, serine => cysteine (M00021)
- Lycopene biosynthesis, geranylgeranyl-PP => lycopene (M00097)
